Diaphorobacter-nitroreducens (paromita98/RECONSTRUCTION-OF-GENOME-SCALE-METABOLIC-MODEL): ethylene glycol biosynthesis (engineered)
Organism: Diaphorobacter nitroreducens
7 reactions and 1 gene.

1. Ethanol:NADP+ oxidoreductase, EC 1.1.1.2
   NADP + Ethanol <=> H+ + NADPH + Acetaldehyde  (cytosol)
   Genes: NZ_CP016278_1_2529221_2528169

2. Glycerol:NADP+ oxidoreductase, EC 1.1.1.2
   NADP + Glycerol <=> H+ + NADPH + D-Glyceraldehyde  (cytosol)
   Genes: NZ_CP016278_1_2529221_2528169

3. 2-dehydro-3-deoxy-L-pentonate glycolaldehyde-lyase (pyruvate-forming), EC 4.1.2.28
   2-Dehydro-3-deoxy-L-pentonate <=> Pyruvate + Glycolaldehyde  (cytosol)

4. 2-dehydro-3-deoxy-D-pentonate glycolaldehyde-lyase (pyruvate-forming), EC 4.1.2.28
   2-Dehydro-3-deoxy-D-xylonate <=> Pyruvate + Glycolaldehyde  (cytosol)

5. D-Xylonate hydro-lyase, EC 4.2.1.82
   D-Xylonate => H2O + 2-Dehydro-3-deoxy-D-xylonate  (cytosol)

6. indole-3-ethanol:NADP+ oxidoreductase, EC 1.1.1.2
   NADP + Tryptophol <=> H+ + NADPH + Indoleacetaldehyde  (cytosol)
   Genes: NZ_CP016278_1_2529221_2528169

7. 6-Hydroxyhexanoate:NADP+ oxidoreductase, EC 1.1.1.2
   NADP + 6-Hydroxyhexanoate <=> H+ + NADPH + 6-Oxohexanoate  (cytosol)
   Genes: NZ_CP016278_1_2529221_2528169